Selenocompound metabolism in Pedobacter heparinus (strain ATCC 13125 / DSM 2366 / NCIB 9290)
Subsystem of Path2Models BMID000000140907, a genome-scale metabolic model of Pedobacter heparinus (strain ATCC 13125 / DSM 2366 / NCIB 9290). It holds 11 reactions and 14 genes.
The model assigns no subsystems; reactions are grouped by the KEGG pathway of their KEGG reaction, so a group may be only a fragment of its pathway. Arrows are two-way because the pipeline did not curate directions.

reaction | equation | compartment | EC | gene rule | PMID
MNXR15372_i: Hydrogen selenide:NADP+ oxidoreductase | 2 H(+) + 3 H2O + 3 NADP(+) + hydrogen selenide ⇌ 5 H(+) + selenous acid + 3 NADPH | intracellular | 1.8.1.2, 1.8.1.9 | Phep_1613 or Phep_4119 | -
MNXR61124_i: R09367 | H(+) + selenous acid + 4 glutathione ⇌ glutathione disulfide(2-) + 3 H2O + selenodiglutathione(2-) | intracellular | - | - | -
MNXR57189_i: L-selenocysteine selenide-lyase (L-alanine-forming) | H(+) + L-alanine zwitterion + an oxidized electron acceptor + hydrogen selenide ⇌ AH2 + L-selenocysteine zwitterion | intracellular | 4.4.1.16 | Phep_3037 or MetaCyc_GHL9_3066_MONOMER | -
MNXR15849_i: O-phosphorylhomoserine:selenocysteine Se-(3-amino-3-carboxypropyl)transferase | H(+) + O-phosphonato-L-homoserine(2-) + L-selenocysteine zwitterion ⇌ H(+) + L-selenocystathionine + phosphate | intracellular | 2.5.1.-, 2.5.1.48 | Phep_1876 | -
MNXR11613_i: O4-succinyl-L-homoserine:L-selenocysteine Se-(3-amino-3-carboxypropyl)transferase | H(+) + L-selenocystathionine + succinate(2-) ⇌ L-selenocysteine zwitterion + O-succinyl-L-homoserinate(1-) | intracellular | 2.5.1.48 | Phep_1876 | -
MNXR55908_i: ATP:selenate adenylyltransferase | 2 H(+) + selenic acid + ATP ⇌ 2 H(+) + diphosphate(3-) + adenosine 5'-phosphoselenate | intracellular | 2.7.7.4 | Phep_3087 or Phep_3088 or MetaCyc_GHL9_3122_MONOMER or MetaCyc_GHL9_3123_MONOMER | -
MNXR59708_i: Selenomethionine:tRNAMet ligase (AMP-forming) | diphosphate(3-) + AMP + Sem-tRNA(Met) ⇌ L-selenomethionine + ATP + tRNA(Met) | intracellular | 6.1.1.10 | Phep_0083 | -
MNXR59707_i: Selenomethionine methanethiol-lyase (deaminating) | NH4(+) + 2-oxobutanoate + methylselenol ⇌ L-selenomethionine + H2O | intracellular | 4.4.1.1, 4.4.1.11 | Phep_2908 | -
MNXR61122_i: 5-methyltetrahydropteroyltri-L-glutamate:L-selenohomocysteine Se-methyltransferase | 5 H(+) + L-selenomethionine + tetrahydropteroyltri-L-glutamate(4-) ⇌ 5 H(+) + selenohomocysteine + 5-methyltetrahydropteroyltri-L-glutamate(4-) | intracellular | 2.1.1.13, 2.1.1.14 | Phep_3138 or Phep_3799 or MetaCyc_GHL9_3173_MONOMER | -
MNXR61123_i: Se-methyl-L-selenocysteine methaneselenol-lyase (deaminating; pyruvate-forming) | H2O + Se-methyl-L-selenocysteine zwitterion ⇌ NH4(+) + pyruvate + methylselenol | intracellular | 4.4.1.16 | Phep_3037 | -
MNXR61128_i: methaneselenol:NADP+ oxidoreductase | 2 H2O + 2 NADP(+) + methylselenol ⇌ 2 H(+) + Methylselenic acid + 2 NADPH | intracellular | 1.8.1.9 | Phep_1613 or Phep_4119 | -